A KEGG organism pathway
Organism: Alteromonas sp. 76-1 (Prokaryotes > Bacteria > other Gammaproteobacteria > Alteromonas)
The steps and any description are KEGG's general ones. This genome's genes are matched to them by orthology.
Only part of this genome's gene assignments is listed here.

## Reaction sequence 1 (genes listed for only part of it)
(1) beta-D-Glucose 6-phosphate => D-Glucono-1,5-lactone 6-phosphate. Reaction R02736.
(2) D-Glucono-1,5-lactone 6-phosphate => 6-Phospho-D-gluconate. Reaction R02035.
(3) 6-Phospho-D-gluconate => 2-Dehydro-3-deoxy-6-phospho-D-gluconate. 6-Phospho-D-gluconate <=> 2-Dehydro-3-deoxy-6-phospho-D-gluconate + H2O (R02036, EC 4.2.1.12). Catalysed by phosphogluconate dehydratase: ALT761_02494.
(4) 2-Dehydro-3-deoxy-6-phospho-D-gluconate <=> D-Glyceraldehyde 3-phosphate + Pyruvate (R05605, EC 4.1.2.14). Catalysed by 2-dehydro-3-deoxyphosphogluconate aldolase / (4S)-4-hydroxy-2-oxoglutarate aldolase: ALT761_03433.

## Reaction sequence 2 (genes listed for only part of it)
(1) beta-D-Glucose 6-phosphate => D-Glucono-1,5-lactone 6-phosphate. Reaction R02736 or R10907.
(2) D-Glucono-1,5-lactone 6-phosphate => 6-Phospho-D-gluconate. Reaction R02035.
(3) 6-Phospho-D-gluconate => D-Ribulose 5-phosphate. 6-Phospho-D-gluconate + NADP+ <=> D-Ribulose 5-phosphate + CO2 + NADPH + H+ (R01528, EC 1.1.1.44). Catalysed by 6-phosphogluconate dehydrogenase: ALT761_02486. Alternatively: 6-Phospho-D-gluconate + NAD+ <=> D-Ribulose 5-phosphate + CO2 + NADH + H+ (R10221, EC 1.1.1.343). Catalysed by 6-phosphogluconate dehydrogenase: ALT761_02486.

## Further reactions
  D-Ribulose 5-phosphate <=> D-Ribose 5-phosphate. D-Ribose 5-phosphate <=> D-Ribulose 5-phosphate (R01056, EC 5.3.1.6). Catalysed by ribose 5-phosphate isomerase A: ALT761_03134.
  D-Ribose 5-phosphate <=> 5-Phospho-alpha-D-ribose 1-diphosphate. ATP + D-Ribose 5-phosphate <=> AMP + 5-Phospho-alpha-D-ribose 1-diphosphate (R01049, EC 2.7.6.1). Catalysed by ribose-phosphate pyrophosphokinase: ALT761_01453.
  2-Dehydro-3-deoxy-D-gluconate => 2-Dehydro-3-deoxy-6-phospho-D-gluconate. ATP + 2-Dehydro-3-deoxy-D-gluconate <=> ADP + 2-Dehydro-3-deoxy-6-phospho-D-gluconate (R01541, EC 2.7.1.45). Catalysed by 2-dehydro-3-deoxygluconokinase: ALT761_03434.
  D-Gluconic acid => 6-Phospho-D-gluconate. ATP + D-Gluconic acid <=> ADP + 6-Phospho-D-gluconate (R01737, EC 2.7.1.12). Catalysed by gluconokinase: ALT761_01802.

The pathway described above: Pentose phosphate pathway - Alteromonas sp. 76-1
KEGG pathway alte00030
Class: Metabolism > Carbohydrate metabolism

## Modules complete in this genome
  PRPP biosynthesis, ribose-5P => PRPP (M00005)
  Pentose phosphate pathway, non-oxidative phase, fructose-6P => ribose-5P (M00007)
  Entner-Doudoroff pathway, glucose-6P => glyceraldehyde-3P + pyruvate (M00008)
